Complex alcohol metabolism in Saccharomyces cerevisiae S288C
Subsystem of The Consensus Genome-Scale Metabolic Model of Yeast (cumbof/muODE), a genome-scale metabolic model of Saccharomyces cerevisiae S288C. It holds 21 reactions and 16 genes.

- (2R,3S)-3-isopropylmalate + S-adenosyl-L-methionine -> 3-hydroxy-2-isopropyl-4-methoxy-4-oxobutanoate + S-adenosyl-L-homocysteine in the cytoplasm. 3-isopropylmalate 3-methyltransferase (EC 2.1.1.145), encoded by TMT1. PMID 15147181.
- 3-methyl-2-oxobutanoate + H+ -> CO2 + isobutyraldehyde in the cytoplasm. 3-methyl-2-oxobutanoate decarboxylase (EC 4.1.1.-, 4.1.1.1, 4.1.1.43, 4.1.1.74), encoded by PDC6 or PDC1 or PDC5. PMID 12902239.
- H+ + isobutyraldehyde + NADH -> isobutanol + NAD in the cytoplasm. aldehyde dehydrogenase (isobutyl alcohol, NAD) (EC 1.1.1.-, 1.1.1.1, 1.1.1.284), encoded by ADH5 or SFA1 or ADH1. PMID 12702265.
- acetyl-CoA + isobutanol -> CoA + isobutyl acetate in the cytoplasm. alcohol acetyltransferase (isobutyl alcohol) (EC 2.3.1.84), encoded by ATF2 or ATF1. PMID 12957907.
- H2O + isobutyl acetate -> acetate + H+ + isobutanol in the cytoplasm. isobutyl acetate-hydrolyzing esterase (EC 3.1.-.-), encoded by IAH1. PMID 10855721.
- H+ + isobutyraldehyde + NADPH -> isobutanol + NADP(+) in the cytoplasm. aldehyde dehydrogenase (isobutyl alcohol, NADP) (EC 1.1.1.2), encoded by ADH7 or ADH6. PMID 11742541, 12423374.
- (S)-3-methyl-2-oxopentanoate + H+ -> 2-methylbutanal + CO2 in the cytoplasm. 3-methyl-2-oxopentanoate decarboxylase (EC 4.1.1.-, 4.1.1.1, 4.1.1.43, 4.1.1.74), encoded by THI3 or PDC6 or PDC1 or PDC5. PMID 12902239.
- 2-methylbutanal + H+ + NADH -> 2-methylbutanol + NAD in the cytoplasm. aldehyde dehydrogenase (2-methylbutanol, NAD) (EC 1.1.1.-, 1.1.1.1, 1.1.1.284), encoded by ADH5 or SFA1 or ADH1. PMID 12702265.
- 2-methylbutanol + acetyl-CoA -> 2-methylbutyl acetate + CoA in the cytoplasm. alcohol acetyltransferase (2-methylbutanol) (EC 2.3.1.84), encoded by ATF2 or ATF1. PMID 12957907.
- 2-methylbutanal + H+ + NADPH -> 2-methylbutanol + NADP(+) in the cytoplasm. aldehyde dehydrogenase (2-methylbutanol, NADP) (EC 1.1.1.-, 1.1.1.2), encoded by ADH7 or YPR1 or ADH6. PMID 12210903, 12423374.
- 4-methyl-2-oxopentanoate + H+ -> 3-methylbutanal + CO2 in the cytoplasm. 4-methyl-2-oxopentanoate decarboxylase (EC 4.1.1.-), encoded by THI3. PMID 12902239. MetaNetX ID curated (PR #220)
- 3-methylbutanal + H+ + NADH -> isoamylol + NAD in the cytoplasm. aldehyde dehydrogenase (isoamyl alcohol, NAD) (EC 1.1.1.-, 1.1.1.1, 1.1.1.284), encoded by ADH5 or SFA1 or ADH1. PMID 12702265. MetaNetX ID curated (PR #220)
- acetyl-CoA + isoamylol -> CoA + isoamyl acetate in the cytoplasm. alcohol acetyltransferase (isoamyl alcohol) (EC 2.3.1.84), encoded by ATF2 or ATF1. PMID 12957907.
- H2O + isoamyl acetate -> acetate + H+ + isoamylol in the cytoplasm. isoamyl acetate-hydrolyzing esterase (EC 3.1.-.-), encoded by IAH1. PMID 10855721.
- 3-methylbutanal + H+ + NADPH -> isoamylol + NADP(+) in the cytoplasm. aldehyde dehydrogenase (isoamyl alcohol, NADP) (EC 1.1.1.2), encoded by ADH7 or ADH6. PMID 11742541, 12423374. MetaNetX ID curated (PR #220)
- 2-phenylethanol + acetyl-CoA -> CoA + phenethyl acetate in the cytoplasm. alcohol acetyltransferase (phenylethanol alcohol) (EC 2.3.1.84), encoded by ATF2 or ATF1. PMID 12957907.
- 2-methylbutanal + H+ + NADH -> 2-methylbutanol + NAD in the mitochondrion. aldehyde dehydrogenase (2-methylbutanol, NAD) (EC 1.1.1.1), encoded by ADH4 or ADH3. PMID 12499363.
- 3-methylbutanal + H+ + NADH -> isoamylol + NAD in the mitochondrion. aldehyde dehydrogenase (isoamyl alcohol, NAD) (EC 1.1.1.1), encoded by ADH4 or ADH3. PMID 12499363. MetaNetX ID curated (PR #220)
- H+ + isobutyraldehyde + NADH -> isobutanol + NAD in the mitochondrion. aldehyde dehydrogenase (isobutyl alcohol, NAD) (EC 1.1.1.1), encoded by ADH4 or ADH3. PMID 12499363.
- acetyl-CoA + ethanol -> CoA + ethyl acetate in the cytoplasm. alcohol acetyltransferase (ethanol) (EC 2.3.1.84), encoded by ATF2 or ATF1. PMID 12957907.
- ethyl acetate + H2O -> acetate + ethanol + H+ in the cytoplasm. ethyl acetate-hydrolyzing esterase (EC 3.1.-.-), encoded by IAH1. PMID 10855721.